Triacylglycerol synthesis in Homo sapiens
Subsystem of Recon4_BRCA (SysBioChalmers/EnzymeConstrained_humanModels), a genome-scale metabolic model of Homo sapiens. It holds 8 reactions and 21 genes.

- DHAP + R Total Coenzyme A -> acylglycerone-phosphate + CoA in the cytosol. Dihydroxyacetone Phosphate Acyltransferase (EC 2.3.1.42), encoded by GNPAT. PMID 9459311.
- sn-glycerol-3-phosphate + R Total Coenzyme A -> CoA + 2 H+ + Lysophosphatidic Acid in the cytosol. Glycerol-3-Phosphate Acyltransferase (EC 2.3.1.15), encoded by GPAM or MBOAT2.
- 2 H+ + R Total 2 Coenzyme A + Lysophosphatidic Acid -> CoA + phosphatidate-LD-TAG pool in the cytosol. 1-Acylglycerol-3-Phosphate O-Acyltransferase 1 (EC 2.3.1.51), encoded by AGPAT4 or MBOAT2 or AGPAT5 or GPAT4 or AGPAT3 or AGPAT2 or AGPAT1.
- H2O + PG-CL pool -> H+ + 1 Acyl Phosphoglycerol + R Total 2 Position in the extracellular. Phospholipase (EC 2.3.1.21), encoded by PLA2G3. PMID 10713052.
- H2O + TAG-VLDL pool -> H+ + 1,2-diacylglycerol-LD-TAG pool + R Total 3 Position in the extracellular. Lipase (EC 3.1.1.3), encoded by LIPG or LIPC or LPL or PNLIP or LIPF or PNLIPRP1 or PNLIPRP2. PMID 10318835, 1379598, 1783385, 2753032, 3304425.
- 1,2-diacylglycerol-LD-TAG pool + R Total 3 Coenzyme A -> CoA + TAG-VLDL pool in the cytosol. Diacylglycerol Acyltransferase (EC 1.14.19.1), encoded by DGAT2 or DGAT1. PMID 11481335.
- H2O + TAG-VLDL pool -> 1,2-diacylglycerol-LD-TAG pool + H+ + R Total 3 Position in the cytosol. Lipase (EC 3.1.1.3), encoded by PNPLA3 or LIPC or CEL or LPL. PMID 1969408.
- 1,2-diacylglycerol-LD-TAG pool + H2O -> 1-acylglycerol-3P-LD-TG1 pool + H+ + R Total in the cytosol. Lipase (EC 3.1.1.3), encoded by CEL or LPL. PMID 1969408.